One subsystem of GCF_964246095.1 (pascalaldo/bigg_models_data), a genome-scale metabolic model of an organism or community that the file does not name: 25 reactions and 23 genes.
The model file names no subsystems; reactions are grouped by the subsystem or pathway that their identifiers have in BiGG, VMH, KEGG or MetaCyc, so a group may be only a fragment of its pathway.

- 4-Aminobutanal + H2O + NAD+ -> 4-Aminobutanoate + 2 H+ + NADH in the cytosol. Aminobutyraldehyde dehydrogenase (EC 1.2.1.-, 1.2.1.19, 1.2.1.3), encoded by CLOINNGCF_964246095_10130.
- N2-Acetyl-L-ornithine + H2O -> Acetate + Ornithine in the cytosol. Acetylornithine deacetylase (EC 3.5.1.14, 3.5.1.16), encoded by CLOINNGCF_964246095_09515.
- Carbamoyl phosphate + Ornithine <-> L-Citrulline + H+ + Phosphate in the cytosol. Ornithine carbamoyltransferase (EC 2.1.3.3), encoded by CLOINNGCF_964246095_16180.
- L-Aspartate + ATP + L-Citrulline -> AMP + N(omega)-(L-Arginino)succinate + H+ + Diphosphate in the cytosol. Argininosuccinate synthase (EC 6.3.4.5), encoded by CLOINNGCF_964246095_16150.
- N(omega)-(L-Arginino)succinate <-> L-Arginine + Fumarate in the cytosol. Argininosuccinate lyase (EC 4.3.2.1), encoded by CLOINNGCF_964246095_16155.
- N2-Acetyl-L-ornithine + 2-Oxoglutarate <-> N-Acetyl-L-glutamate 5-semialdehyde + L-Glutamate in the cytosol. Acetylornithine transaminase (EC 2.6.1.11), encoded by CLOINNGCF_964246095_16175.
- N-Acetyl-L-glutamate 5-semialdehyde + NADP+ + Phosphate <-> N-Acetyl-L-glutamyl 5-phosphate + H+ + NADPH in the cytosol. N-acetyl-g-glutamyl-phosphate reductase (EC 1.2.1.38), encoded by CLOINNGCF_964246095_16160.
- Acetyl-CoA + L-Glutamate -> N-Acetyl-L-glutamate + CoA + H+ in the cytosol. N-acetylglutamate synthase (EC 2.3.1.1), encoded by CLOINNGCF_964246095_03620 or CLOINNGCF_964246095_16165.
- N-Acetyl-L-glutamate + ATP -> N-Acetyl-L-glutamyl 5-phosphate + ADP in the cytosol. Acetylglutamate kinase (EC 2.7.2.8), encoded by CLOINNGCF_964246095_16170.
- ATP + L-Glutamate -> ADP + L-Glutamate 5-phosphate in the cytosol. Glutamate 5-kinase (EC 2.7.2.11), encoded by CLOINNGCF_964246095_03210.
- L-Glutamate 5-phosphate + H+ + NADPH -> L-Glutamate 5-semialdehyde + NADP+ + Phosphate in the cytosol. Glutamate-5-semialdehyde dehydrogenase (EC 1.2.1.41), encoded by CLOINNGCF_964246095_03215.
- L-Glutamate 5-semialdehyde -> 1-Pyrroline-5-carboxylate + H2O + H+ in the cytosol. L-glutamate 5-semialdehyde dehydratase (spontaneous), spontaneous (no gene).
- 1-Pyrroline-5-carboxylate + 2 H+ + NADPH -> NADP+ + L-Proline in the cytosol. Pyrroline-5-carboxylate reductase (EC 1.5.1.2), encoded by CLOINNGCF_964246095_03175 or CLOINNGCF_964246095_04565.
- L-Proline <-> D-Proline + H+ in the cytosol. PROR, encoded by CLOINNGCF_964246095_02035.
- 1-Pyrroline-5-carboxylate + 2 H+ + NADH -> NAD+ + L-Proline in the cytosol. Pyrroline-5-carboxylate reductase(nadh) (EC 1.5.1.2, 1.5.99.8), encoded by CLOINNGCF_964246095_04565.
- S-Adenosyl-L-methionine + H+ -> S-Adenosylmethioninamine + CO2 in the cytosol. Adenosylmethionine decarboxylase (EC 4.1.1.50), no gene assigned.
- S-Adenosylmethioninamine + Putrescine -> 5-Methylthioadenosine + H+ + Spermidine in the cytosol. Spermidine synthase (EC 2.5.1.16), no gene assigned.
- 5-Methylthioadenosine + H2O -> 5-Methylthio-D-ribose + Adenine in the cytosol. Methylthioadenosine nucleosidase (EC 3.2.2.16, 3.2.2.9), encoded by CLOINNGCF_964246095_01570 or CLOINNGCF_964246095_12555.
- 5-Methylthio-D-ribose + ATP -> 5-Methylthio-5-deoxy-D-ribose 1-phosphate + ADP + H+ in the cytosol. 5-methylthioribose kinase (EC 2.7.1.100), encoded by CLOINNGCF_964246095_17895.
- 5-Methylthio-5-deoxy-D-ribose 1-phosphate <-> 5-Methylthio-5-deoxy-D-ribulose 1-phosphate in the cytosol. 5-methylthioribose-1-phosphate isomerase (EC 5.3.1.23), encoded by CLOINNGCF_964246095_17890.
- H2O + L-Prolinylglycine -> Glycine + L-Proline in the cytosol. Aminopeptidase (pro-gly), encoded by CLOINNGCF_964246095_16390.
- 2 ATP + L-Glutamine + H2O + Bicarbonate -> 2 ADP + Carbamoyl phosphate + L-Glutamate + 2 H+ + Phosphate in the cytosol. Carbamoyl-phosphate synthase (glutamine-hydrolysing) (EC 6.3.5.5), encoded by CLOINNGCF_964246095_16145 or (CLOINNGCF_964246095_14540 and CLOINNGCF_964246095_14545).
- L 1 Pyrroline 3 hydroxy 5 carboxylate + 2 H+ + NADH -> Trans 4 Hydroxy L proline + NAD+ in the cytosol. L hydroxyproline reductase  NAD (EC 1.5.1.12, 1.5.1.2), encoded by CLOINNGCF_964246095_04565.
- L 1 Pyrroline 3 hydroxy 5 carboxylate + 2 H+ + NADPH <-> Trans 4 Hydroxy L proline + NADP+ in the cytosol. L hydroxyproline reductase  NADP (EC 1.5.1.12, 1.5.1.2), encoded by CLOINNGCF_964246095_04565.
- Trans 4 Hydroxy L proline + NAD+ <-> L 1 Pyrroline 3 hydroxy 5 carboxylate + 2 H+ + NADH in the cytosol. Trans-4-Hydroxy-L-proline:NAD+ 5-oxidoreductase Arginine and proline metabolism EC:1.5.1.2 (EC 1.5.1.12), encoded by CLOINNGCF_964246095_04565.

Genes: CLOINNGCF_964246095_10130, CLOINNGCF_964246095_16170, CLOINNGCF_964246095_03620, CLOINNGCF_964246095_16165, CLOINNGCF_964246095_09515, CLOINNGCF_964246095_16175, CLOINNGCF_964246095_16160, CLOINNGCF_964246095_16390, CLOINNGCF_964246095_16155, CLOINNGCF_964246095_16150, CLOINNGCF_964246095_16145, CLOINNGCF_964246095_14540, CLOINNGCF_964246095_14545, CLOINNGCF_964246095_03215, CLOINNGCF_964246095_03210, CLOINNGCF_964246095_04565, CLOINNGCF_964246095_01570, CLOINNGCF_964246095_12555, CLOINNGCF_964246095_17890, CLOINNGCF_964246095_17895, CLOINNGCF_964246095_16180, CLOINNGCF_964246095_03175, CLOINNGCF_964246095_02035

Subsystem: Arginine and proline metabolism